Pentose phosphate pathway in Aeromonas media WS
Subsystem of AGORA 1.03 Aeromonas media WS, a genome-scale metabolic model of Aeromonas media WS. It holds 19 reactions and 17 genes.

reaction | equation | compartment | EC | gene rule | PMID
DRBK: Deoxyribokinase | ATP + 2-deoxy-D-ribose -> 2-deoxy-D-ribose 5-phosphate(2-) + ADP + H+ | cytosol | 2.7.1.15 | g.239700.CDS.213 | -
DRPAr: 2-Deoxy-D-ribose-5-phosphate acetaldehyde-lyase | 2-deoxy-D-ribose 5-phosphate(2-) <-> acetaldehyde + Glyceraldehyde 3-phosphate | cytosol | - | g.239700.CDS.2237 | -
EDA_R: 2-dehydro-3-deoxy-D-gluconate-6-phosphate | 2-Dehydro-3-deoxy-D-gluconate 6-phosphate <-> Glyceraldehyde 3-phosphate + pyruvate | cytosol | - | g.239700.CDS.3304 and g.239700.CDS.3304 | -
TALA: Transaldolase | Glyceraldehyde 3-phosphate + Sedoheptulose 7-phosphate <-> D-Erythrose 4-phosphate + D-Fructose 6-phosphate | cytosol | 2.2.1.2 | g.239700.CDS.920 | -
FBA3: Sedoheptulose 1,7-bisphosphate D-glyceraldehyde-3-phosphate-lyase | Sedoheptulose 1,7-bisphosphate <-> Dihydroxyacetone phosphate + D-Erythrose 4-phosphate | cytosol | 4.1.2, 4.1.2.13 | g.239700.CDS.878 | -
TKT2: Transketolase | D-Erythrose 4-phosphate + D-xylulose 5-phosphate(2-) <-> D-Fructose 6-phosphate + Glyceraldehyde 3-phosphate | cytosol | 2.2.1.1 | g.239700.CDS.1769 | -
TKT1: Transketolase | alpha-D-Ribose 5-phosphate + D-xylulose 5-phosphate(2-) <-> Glyceraldehyde 3-phosphate + Sedoheptulose 7-phosphate | cytosol | 2.2.1.1 | g.239700.CDS.1769 | -
PFK_3: ATPSedoheptulose 7-phosphate 1-phosphotransferase | ATP + Sedoheptulose 7-phosphate -> ADP + H+ + Sedoheptulose 1,7-bisphosphate | cytosol | 2.7.1, 2.7.1.11 | g.239700.CDS.2983 | -
r0570: 2-Deoxy-D-Ribose 1-Phosphate 1, 5-Phosphomutase Ec:5.4.2.7 | 2-Deoxy-D-ribose 1-phosphate <-> 2-deoxy-D-ribose 5-phosphate(2-) | cytosol | - | g.239700.CDS.2273 | -
GNK: gluconokinase | ATP + D-gluconate -> 6-Phospho-D-gluconate + ADP + H+ | cytosol | 2.7.1.12 | g.239700.CDS.3637 or g.239700.CDS.3637 | -
EDD: 6-phosphogluconate dehydratase | 6-Phospho-D-gluconate -> 2-Dehydro-3-deoxy-D-gluconate 6-phosphate + H2O | cytosol | 4.2.1.12 | g.239700.CDS.3435 | -
PGL: 6-Phosphogluconolactonase | 6-phospho-D-glucono-1,5-lactone + H2O -> 6-Phospho-D-gluconate + H+ | cytosol | 3.1.1.31 | g.239700.CDS.3698 | -
PPM: Phosphopentomutase | alpha-D-Ribose 1-phosphate <-> alpha-D-Ribose 5-phosphate | cytosol | 5.4.2, 5.4.2.2, 5.4.2.7 | g.239700.CDS.2273 | -
PRPPS: Phosphoribosylpyrophosphate Synthetase | ATP + alpha-D-Ribose 5-phosphate <-> AMP + H+ + 5-Phospho-alpha-D-ribose 1-diphosphate | cytosol | 2.7.6.1 | g.239700.CDS.4010 | -
RPI: Ribose-5-Phosphate Isomerase | alpha-D-Ribose 5-phosphate <-> D-ribulose 5-phosphate(2-) | cytosol | 5.3.1.6 | g.239700.CDS.3547 | -
RPE: Ribulose 5-Phosphate 3-Epimerase | D-ribulose 5-phosphate(2-) <-> D-xylulose 5-phosphate(2-) | cytosol | 5.1.3.1 | g.239700.CDS.3565 or (g.239700.CDS.3802 or g.239700.CDS.3622) | -
RBK: Ribokinase | ATP + D-ribose -> ADP + H+ + alpha-D-Ribose 5-phosphate | cytosol | 2.7.1.15 | g.239700.CDS.213 | -
RBK_D: D-Ribulokinase | ATP + D-ribulose -> ADP + H+ + D-ribulose 5-phosphate(2-) | cytosol | - | g.239700.CDS.2828 | -
RBK_L1: L-ribulokinase (L-ribulose) | ATP + L-Ribulose -> ADP + H+ + L-Ribulose 5-phosphate | cytosol | 2.7.1.16 | g.239700.CDS.2828 | -